One subsystem of SRR9222363.asm1 (Gibbons-Lab/2021_microbiome_course_data), a genome-scale metabolic model of an organism or community that the file does not name: 20 reactions and 17 genes.
The model file names no subsystems; reactions are grouped by the subsystem or pathway that their identifiers have in BiGG, VMH, KEGG or MetaCyc, so a group may be only a fragment of its pathway.

1. L 3 aminoisobutyrate transaminase
   L-Alanine + (S)-Methylmalonate semialdehyde ⇌ L-3-Amino-isobutanoate + Pyruvate  (cytosol)
   Genes: k141_173_85

2. 2-aceto-2-hydroxybutanoate synthase, EC 2.2.1.6
   2-Oxobutanoate + H+ + Pyruvate → (S)-2-Aceto-2-hydroxybutanoate + CO2  (cytosol)
   Genes: k141_80_206 or k141_84_121 or (k141_80_206 and k141_84_121)

3. Ketol-acid reductoisomerase (2-Acetolactate), EC 1.1.1.86
   (S)-2-Aceto-2-hydroxybutanoate + H+ + NADPH ⇌ (R)-2,3-Dihydroxy-3-methylpentanoate + NADP+  (cytosol)
   Genes: k141_80_203

4. Dihydroxy-acid dehydratase (2,3-dihydroxy-3-methylpentanoate), EC 4.2.1.9
   (R)-2,3-Dihydroxy-3-methylpentanoate → (S)-3-Methyl-2-oxopentanoate + H2O  (cytosol)
   Genes: k141_80_207

5. Isoleucine transaminase, EC 2.6.1.42
   2-Oxoglutarate + L-Isoleucine ⇌ (S)-3-Methyl-2-oxopentanoate + L-Glutamate  (cytosol)
   Genes: k141_84_100

6. Leucine transaminase, EC 2.6.1.42, 2.6.1.6, 2.6.1.67
   2-Oxoglutarate + L-Leucine ⇌ 4-Methyl-2-oxopentanoate + L-Glutamate  (cytosol)
   Genes: k141_84_100

7. Valine transaminase, EC 2.6.1.42, 2.6.1.6
   2-Oxoglutarate + L-Valine ⇌ 3-Methyl-2-oxobutanoate + L-Glutamate  (cytosol)
   Genes: k141_81_39 or k141_84_100

8. 2-isopropylmalate synthase, EC 2.3.3.13
   3-Methyl-2-oxobutanoate + Acetyl-CoA + H2O → 3-Carboxy-3-hydroxy-4-methylpentanoate + CoA + H+  (cytosol)
   Genes: k141_80_198 or k141_80_201

9. 2-isopropylmalate hydratase, EC 4.2.1.33
   2-Isopropylmaleate + H2O ⇌ 3-Carboxy-3-hydroxy-4-methylpentanoate  (cytosol)
   Genes: k141_80_199 or k141_80_200 or (k141_80_199 and k141_80_200)

10. Valine-pyruvate aminotransferase, EC 2.6.1.66
   3-Methyl-2-oxobutanoate + L-Alanine ⇌ Pyruvate + L-Valine  (cytosol)
   Genes: k141_80_134

11. Acetolactate synthase, EC 2.2.1.6
   H+ + 2 Pyruvate → (S)-2-Acetolactate + CO2  (cytosol)
   Genes: k141_80_206 or k141_84_121 or (k141_80_206 and k141_84_121)

12. Ketol-acid reductoisomerase (2,3-dihydroxy-3-methylbutanoate), EC 1.1.1.383, 1.1.1.86
   (R)-2,3-Dihydroxy-3-methylbutanoate + NADP+ ⇌ (S)-2-Acetolactate + H+ + NADPH  (cytosol)
   Genes: k141_80_203

13. Dihydroxy-acid dehydratase (2,3-dihydroxy-3-methylbutanoate), EC 4.2.1.9
   (R)-2,3-Dihydroxy-3-methylbutanoate → 3-Methyl-2-oxobutanoate + H2O  (cytosol)
   Genes: k141_80_207

14. 3-isopropylmalate dehydrogenase, EC 1.1.1.85
   3-Carboxy-2-hydroxy-4-methylpentanoate + NAD+ → 3-Carboxy-4-methyl-2-oxopentanoate + H+ + NADH  (cytosol)
   Genes: k141_80_196 or k141_84_164

15. 2-Oxo-4-methyl-3-carboxypentanoate decarboxylation, EC 1.1.1.85
   3-Carboxy-4-methyl-2-oxopentanoate + H+ → 4-Methyl-2-oxopentanoate + CO2  (cytosol)
   Genes: k141_80_196 or k141_84_164 (can also be spontaneous)

16. 3-isopropylmalate dehydratase, EC 4.2.1.33
   3-Carboxy-2-hydroxy-4-methylpentanoate ⇌ 2-Isopropylmaleate + H2O  (cytosol)
   Genes: k141_80_199 or k141_80_200 or (k141_80_199 and k141_80_200)

17. Isovaleryl CoA synthetase
   3-Methylbutanoic acid + ATP + CoA → AMP + Isovaleryl-CoA + Diphosphate  (cytosol)
   Genes: k141_56_94

18. MB2CFO
   FAD + 2-methylbutanoyl-CoA → Trans-2-Methylbut-2-enoyl-CoA + FADH2 + 4 H+  (cytosol)
   Genes: k141_173_57

19. L-threonine deaminase, EC 4.3.1.19
   L-Threonine → 2-Oxobutanoate + Ammonium  (cytosol)
   Genes: k141_144_79 or k141_80_206

20. Isoleucine biosynthesi step i
   2-Oxobutanoate + Hydroxy ethyl Thiamin diphosphate → (S)-2-Aceto-2-hydroxybutanoate + Thiamine diphosphate  (cytosol)
   Genes: k141_80_206

Subsystem: Valine, leucine, and isoleucine metabolism